Vitamin B6 metabolism in Gardnerella vaginalis
Subsystem of 2702.511 (emmamglass/bacterialvaginosis_interactions), a genome-scale metabolic model of Gardnerella vaginalis. It holds 3 reactions and 2 genes.
The model file names no subsystems; reactions are grouped by the subsystem or pathway that their identifiers have in BiGG, VMH, KEGG or MetaCyc, so a group may be only a fragment of its pathway.
Identifiers like gvh:HMPREF9231_0704 are KEGG genes, often of other species, which seem to stand in for this genome's matching genes.

1. O-Phospho-4-hydroxy-L-threonine phospho-lyase (adding water) (rxn03446_c), EC 4.2.3.1
   4-(Phosphonooxy)-threonine + H2O => 4-Hydroxy-L-threonine + Phosphate  (cytosol)
   Genes: gvh:HMPREF9231_0704

2. PYRIDOXINE-4-DEHYDROGENASE-RXN (rxn38275_c), EC 1.1.1.65
   Pyridoxol + NADP <=> Pyridoxal + NADPH + H+  (cytosol)
   Genes: gvg:HMPREF0421_20336

3. ATP:pyridoxal 5'-phosphotransferase (rxn00124_c), EC 2.7.1.35
   ATP + Pyridoxal <=> Pyridoxal phosphate + ADP + H+  (cytosol)